One subsystem of Path2Models BMID000000142749, a genome-scale metabolic model of Aciduliprofundum sp. (strain MAR08-339): 21 reactions and 25 genes.
The model assigns no subsystems; reactions are grouped by the KEGG pathway of their KEGG reaction, so a group may be only a fragment of its pathway. Arrows are two-way because the pipeline did not curate directions.

- CoA + acetoacetyl-CoA(4-) <-> 2 acetyl-CoA(4-) in the intracellular. Acetyl-CoA:acetyl-CoA C-acetyltransferase (EC 2.3.1.16, 2.3.1.9), encoded by ACIM339_RS03475.
- H(+) + CO(2) + reduced ferredoxin + acetyl-CoA(4-) <-> CoA + oxidized ferredoxin + pyruvate in the intracellular. pyruvate:ferredoxin 2-oxidoreductase (CoA-acetylating) (EC 1.2.7.-, 1.2.7.1), encoded by porB or porA or ACIM339_RS03705 or ACIM339_RS03710 or ACIM339_RS05175 or ACIM339_RS05180 or porA or ACIM339_RS05190 or ACIM339_RS02635 or hypD.
- pyruvate + ATP <-> H(+) + ADP + phosphoenolpyruvate in the intracellular. ATP:pyruvate 2-O-phosphotransferase (EC 2.7.1.40), encoded by pyk or ndk.
- H(+) + oxaloacetate + GTP <-> CO(2) + GDP(2-) + phosphoenolpyruvate in the intracellular. GTP:oxaloacetate carboxy-lyase (adding GTP;phosphoenolpyruvate-forming) (EC 4.1.1.32), encoded by ACIM339_RS00595.
- H(+) + CO(2) + phosphoenolpyruvate + IDP <-> ITP(3-) + oxaloacetate in the intracellular. ITP:oxaloacetate carboxy-lyase (adding ITP; phosphoenolpyruvate-forming) (EC 4.1.1.32, 4.1.1.49), encoded by ACIM339_RS00595.
- pyruvate + ATP + bicarbonate <-> H(+) + oxaloacetate + ADP + phosphate in the intracellular. Pyruvate:carbon-dioxide ligase (ADP-forming) (EC 6.4.1.1), encoded by ACIM339_RS06505 or ACIM339_RS05760.
- H(+) + oxaloacetate <-> CO(2) + pyruvate in the intracellular. oxaloacetate carboxy-lyase (pyruvate-forming) (EC 1.1.1.38, 1.1.1.40, 4.1.1.-, 4.1.1.3), encoded by ACIM339_RS05760 or ACIM339_RS06505.
- NAD(+) + (S)-malate <-> NADH(2-) + CO(2) + pyruvate in the intracellular. (S)-malate:NAD+ oxidoreductase (decarboxylating) (EC 1.1.1.38, 1.1.1.39, 1.1.1.40, 4.1.1.3), encoded by ACIM339_RS05555.
- CO(2) + ADP + phosphoenolpyruvate <-> ATP + oxaloacetate in the intracellular. ATP:oxaloacetate carboxy-lyase (transphosphorylating;phosphoenolpyruvate-forming) (EC 4.1.1.49), encoded by ACIM339_RS00595.
- H(+) + oxaloacetate + phosphate <-> CO(2) + H2O + phosphoenolpyruvate in the intracellular. phosphate:oxaloacetate carboxy-lyase (adding phosphate;phosphoenolpyruvate-forming) (EC 4.1.1.31), encoded by ACIM339_RS00595.
- H(+) + H(+) + pyruvate + Thiamine diphosphate <-> CO(2) + 2-Hydroxyethyl-ThPP in the intracellular. pyruvate:thiamin diphosphate acetaldehydetransferase (decarboxylating) (EC 1.2.4.1, 2.2.1.6, 4.1.1.1), encoded by ACIM339_RS02635 or porB or porA or ACIM339_RS03705 or ACIM339_RS03710 or ACIM339_RS05175 or ACIM339_RS05180 or porA or ACIM339_RS05190.
- H(+) + [Dihydrolipoyllysine-residue acetyltransferase] S-acetyldihydrolipoyllysine + Thiamine diphosphate <-> 2-Hydroxyethyl-ThPP + Enzyme N6-(lipoyl)lysine in the intracellular. R03270 (EC 1.2.4.1), encoded by ACIM339_RS02635 or porB or porA or ACIM339_RS03705 or ACIM339_RS03710 or ACIM339_RS05175 or ACIM339_RS05180 or porA or ACIM339_RS05190.
- H(+) + NADH(2-) + Enzyme N6-(lipoyl)lysine <-> dihydrolipoylprotein + NAD(+) in the intracellular. enzyme N6-(dihydrolipoyl)lysine:NAD+ oxidoreductase (EC 1.8.1.4), encoded by ACIM339_RS02635 or ACIM339_RS04790 or ACIM339_RS04795 or ACIM339_RS04800 or ACIM339_RS04805 or porB or porA or ACIM339_RS03705 or ACIM339_RS03710 or ACIM339_RS05175 or ACIM339_RS05180 or porA or ACIM339_RS05190.
- dihydrolipoylprotein + acetyl-CoA(4-) <-> CoA + [Dihydrolipoyllysine-residue acetyltransferase] S-acetyldihydrolipoyllysine in the intracellular. acetyl-CoA:enzyme N6-(dihydrolipoyl)lysine S-acetyltransferase (EC 2.3.1.12), encoded by ACIM339_RS02635 or porB or porA or ACIM339_RS03705 or ACIM339_RS03710 or ACIM339_RS05175 or ACIM339_RS05180 or porA or ACIM339_RS05190.
- pyruvate + ATP + phosphate <-> H(+) + diphosphate(3-) + AMP + phosphoenolpyruvate in the intracellular. ATP:pyruvate,phosphate phosphotransferase (EC 2.7.9.1), encoded by ppdK.
- pyruvate + ribonucleoside triphosphate <-> ribonucleoside diphosphate + phosphoenolpyruvate in the intracellular. NTP:pyruvate O2-phosphotransferase (EC 2.7.1.40), encoded by pyk.
- H2O + pyruvate + ATP <-> 2 H(+) + AMP + phosphoenolpyruvate + phosphate in the intracellular. ATP:pyruvate,water phosphotransferase (EC 2.7.9.2), encoded by pyk.
- CoA + pyruvate <-> acetyl-CoA(4-) + formate in the intracellular. Acetyl-CoA:formate C-acetyltransferase (EC 1.97.1.4, 2.3.1.54), encoded by hypD or ACIM339_RS02635 or porB or porA or ACIM339_RS03705 or ACIM339_RS03710 or ACIM339_RS05175 or ACIM339_RS05180 or porA or ACIM339_RS05190.
- H2O + acetyl phosphate(2-) <-> H(+) + acetate + phosphate in the intracellular. Acetyl phosphate phosphohydrolase (EC 3.6.1.7), encoded by ACIM339_RS07280.
- succinate(2-) + Ubiquinone <-> Ubiquinol + fumarate(2-) in the intracellular. Succinate:ubiquinone oxidoreductase (EC 1.3.5.1), encoded by ACIM339_RS05540.
- H2O + fumarate(2-) <-> (S)-malate in the intracellular. (S)-malate hydro-lyase (fumarate-forming) (EC 4.2.1.2), encoded by ACIM339_RS05570 or ACIM339_RS05575.

Genes: pyk, ndk, ACIM339_RS02635, ACIM339_RS04790, ACIM339_RS04795, ACIM339_RS04800, ACIM339_RS04805, porB, porA, ACIM339_RS03705, ACIM339_RS03710, ACIM339_RS05175, ACIM339_RS05180, ACIM339_RS05190, ACIM339_RS00595, hypD, ACIM339_RS05570, ACIM339_RS05575, ACIM339_RS06505, ACIM339_RS05760, ACIM339_RS03475, ppdK, ACIM339_RS05555, ACIM339_RS07280, ACIM339_RS05540

Subsystem: Pyruvate metabolism